One subsystem of SRR9222417.asm1 (Gibbons-Lab/2021_microbiome_course_data), a genome-scale metabolic model of an organism or community that the file does not name: 12 reactions and 14 genes.
The model file names no subsystems; reactions are grouped by the subsystem or pathway that their identifiers have in BiGG, VMH, KEGG or MetaCyc, so a group may be only a fragment of its pathway.

1. L-arginine transport via ABC system, EC 3.6.3.21
   L-Arginine [extracellular space] + ATP [cytosol] + H2O [cytosol] => ADP [cytosol] + L-Arginine [cytosol] + H+ [cytosol] + Phosphate [cytosol]
   Genes: k141_79_7 or k141_8_142 or k141_91_144 or k141_92_11 or (k141_79_7 and k141_8_142) or (k141_79_7 and k141_8_142 and k141_8_143)

2. L-asparagine transport via ABC system
   L-Asparagine [extracellular space] + ATP [cytosol] + H2O [cytosol] => ADP [cytosol] + L-Asparagine [cytosol] + H+ [cytosol] + Phosphate [cytosol]
   Genes: k141_79_7 or k141_8_142 or k141_91_144 or k141_92_11

3. Glycine transport via ABC system
   ATP [cytosol] + Glycine [extracellular space] + H2O [cytosol] => ADP [cytosol] + Glycine [cytosol] + H+ [cytosol] + Phosphate [cytosol]
   Genes: k141_79_7 or k141_8_142 or k141_91_144 or k141_92_11

4. L-lysine transport via ABC system, EC 3.6.3.21
   ATP [cytosol] + H2O [cytosol] + L-Lysine [extracellular space] => ADP [cytosol] + H+ [cytosol] + L-Lysine [cytosol] + Phosphate [cytosol]
   Genes: k141_76_20 or k141_79_7 or k141_8_142 or k141_91_144 or k141_92_11

5. NAabc
   ATP [cytosol] + H2O [cytosol] + Sodium [extracellular space] => ADP [cytosol] + H+ [cytosol] + Sodium [cytosol] + Phosphate [cytosol]
   Genes: k141_0_156

6. NO3abc
   ATP [cytosol] + H2O [cytosol] + Nitrate [extracellular space] => ADP [cytosol] + H+ [cytosol] + Nitrate [cytosol] + Phosphate [cytosol]
   Genes: k141_19_128 or k141_19_30 or k141_4_37 or (k141_4_36 and k141_4_37)

7. PHEabc
   ATP [cytosol] + H2O [cytosol] + L-Phenylalanine [extracellular space] => ADP [cytosol] + H+ [cytosol] + L-Phenylalanine [cytosol] + Phosphate [cytosol]
   Genes: k141_79_7 or k141_8_142 or k141_91_144 or k141_92_11

8. Raffinose transport via ABC system (import)
   ATP [cytosol] + H2O [cytosol] + Raffinose [extracellular space] => ADP [cytosol] + H+ [cytosol] + Phosphate [cytosol] + Raffinose [cytosol]
   Genes: k141_0_282 and k141_0_283

9. L-serine transport via ABC system
   ATP [cytosol] + H2O [cytosol] + L-Serine [extracellular space] => ADP [cytosol] + H+ [cytosol] + Phosphate [cytosol] + L-Serine [cytosol]
   Genes: k141_79_7 or k141_8_142 or k141_91_144 or k141_92_11

10. L-threonine transport via ABC system
   ATP [cytosol] + H2O [cytosol] + L-Threonine [extracellular space] => ADP [cytosol] + H+ [cytosol] + Phosphate [cytosol] + L-Threonine [cytosol]
   Genes: k141_79_7 or k141_8_142 or k141_91_144 or k141_92_11 or (k141_0_156 and k141_19_122)

11. TRPabc
   ATP [cytosol] + H2O [cytosol] + L-Tryptophan [extracellular space] => ADP [cytosol] + H+ [cytosol] + Phosphate [cytosol] + L-Tryptophan [cytosol]
   Genes: k141_79_7 or k141_8_142 or k141_91_144 or k141_92_11

12. TYRabc
   ATP [cytosol] + H2O [cytosol] + L-Tyrosine [extracellular space] => ADP [cytosol] + H+ [cytosol] + Phosphate [cytosol] + L-Tyrosine [cytosol]
   Genes: k141_79_7 or k141_8_142 or k141_91_144 or k141_92_11

Genes: k141_79_7, k141_8_142, k141_91_144, k141_92_11, k141_8_143, k141_76_20, k141_0_156, k141_19_128, k141_19_30, k141_4_37, k141_4_36, k141_0_282, k141_0_283, k141_19_122

Subsystem: ATP-driven transport